AGORA2 Campylobacter coli 1098: Phenylalanine metabolism
Organism: Campylobacter coli 1098
11 reactions and 14 genes.

- D-Erythrose 4-phosphate + H2O + Phosphoenolpyruvate => 2-Dehydro-3-deoxy-D-arabino-heptonate 7-phosphate + phosphate in the cytosol. 3-deoxy-D-arabino-heptulosonate 7-phosphate synthetase (EC 4.1.2.15), encoded by CCO23_RS05965 and unknown genes. MetaNetX MNXR1486.
- 2-Dehydro-3-deoxy-D-arabino-heptonate 7-phosphate => 3-Dehydroquinate + phosphate in the cytosol. 3-dehydroquinate synthase (EC 4.2.3.4), encoded by CCO23_RS07580 or WP_002779005.1. MetaNetX MNXR1594.
- 3-Dehydroquinate => 3-Dehydroshikimate + H2O in the cytosol. 3-dehydroquinate dehydratase, irreversible (EC 4.2.1.10), encoded by CCO23_RS03290 or WP_002805548.1. MetaNetX MNXR55233.
- 3-Dehydroshikimate + H+ + NADPH <=> NADP+ + Shikimate in the cytosol. shikimate dehydrogenase (EC 1.1.1.25), encoded by CCO23_RS04245 or WP_002783127.1. MetaNetX MNXR55917.
- ATP + Shikimate => ADP + H+ + Shikimate 5-phosphate in the cytosol. shikimate kinase (EC 2.7.1.71), encoded by 887291.3.992_1.peg. MetaNetX MNXR4842.
- Phosphoenolpyruvate + Shikimate 5-phosphate <=> 5-O-(1-Carboxyvinyl)-3-phosphoshikimate + phosphate in the cytosol. 3-phosphoshikimate 1-carboxyvinyltransferase (EC 2.5.1.19), encoded by 887291.3.356_6.peg. MetaNetX MNXR4464.
- 5-O-(1-Carboxyvinyl)-3-phosphoshikimate => chorismate + phosphate in the cytosol. chorismate synthase (EC 4.2.3.5), encoded by 887291.3.1651_9.peg. MetaNetX MNXR1160.
- chorismate => Prephenate in the cytosol. chorismate mutase (EC 5.4.99.5), encoded by 887291.3.1065_10_13.peg. MetaNetX MNXR1159.
- L-Arogenate + Oxaloacetate <=> L-aspartate + Prephenate in the cytosol. L-arogenate:2-oxoglutarate aminotransferase (EC 2.6.1.57), encoded by 887291.3.1064_17_20.peg or 887291.3.1064_17_20.peg or 887291.3.1716_21.peg or 887291.3.275_21.peg. MetaNetX MNXR8691.
- H+ + Prephenate => CO2 + H2O + keto-phenylpyruvate in the cytosol. prephenate dehydratase (EC 4.2.1.51), encoded by 887291.3.1065_10_13.peg. MetaNetX MNXR4404.
- 2-Oxoglutarate + L-phenylalanine <=> L-glutamate + keto-phenylpyruvate in the cytosol. Phenylalanine Transaminase (EC 2.6.1.1, 2.6.1.42, 2.6.1.5, 2.6.1.57, 2.6.1.58, 2.6.1.9), encoded by 887291.3.1064_17_20.peg or 887291.3.1064_17_20.peg or 887291.3.1716_21.peg or 887291.3.275_21.peg. Rhea 25155; KEGG R00694; MetaNetX MNXR102631.